One subsystem of Path2Models BMID000000141057, a genome-scale metabolic model of Clostridium saccharolyticum (strain ATCC 35040 / DSM 2544 / NRCC 2533 / WM1): 1 reaction and 3 genes.
The model assigns no subsystems; reactions are grouped by the KEGG pathway of their KEGG reaction, so a group may be only a fragment of its pathway. Arrows are two-way because the pipeline did not curate directions.

- H(+) + malonyl-CoA(5-) + ADP + phosphate <-> acetyl-CoA(4-) + ATP + bicarbonate in the intracellular. Acetyl-CoA:carbon-dioxide ligase (ADP-forming) (EC 6.4.1.2), encoded by Closa_0036 or Closa_0038 or Closa_0039.

Subsystem: Tetracycline biosynthesis